Lactobacillus gasseri strain AL5 (Tjmoutinho/Lactobacillus): genome-scale metabolic model of Lactobacillus gasseri
File 1596.50.xml in the GitHub repository Tjmoutinho/Lactobacillus.

The model has 880 reactions, 964 metabolites and 422 genes. Metabolites by compartment: cytosol 872, extracellular 92.
The model file names no subsystems; reactions are grouped by the subsystem or pathway that their identifiers have in BiGG, VMH, KEGG or MetaCyc, so a group may be only a fragment of its pathway.

Subsystems (reactions, genes):
- Reactions with no subsystem: 243, 190
- Transport: 95, 66
- Exchange and demand reactions: 93, 0
- Purine metabolism: 37, 26
- Pyrimidine metabolism: 36, 32
- Glycolysis / Gluconeogenesis: 18, 32
- Galactose metabolism: 17, 22
- Porphyrin and chlorophyll metabolism: 15, 1
- Amino sugar and nucleotide sugar metabolism: 14, 15
- Pentose phosphate pathway: 13, 14
- Glycine, serine and threonine metabolism: 11, 13
- Starch and sucrose metabolism: 9, 9
- Pantothenate and CoA biosynthesis: 9, 4
- Alanine, aspartate and glutamate metabolism: 9, 10
- Terpenoid backbone biosynthesis: 9, 9
- Glycerophospholipid metabolism: 8, 7
- One carbon pool by folate: 8, 5
- Nicotinate and nicotinamide metabolism: 8, 10
- Peptidoglycan biosynthesis: 7, 4
- Pyruvate metabolism: 7, 10
- Pentose and glucuronate interconversions: 7, 7
- Naphthalene degradation: 7, 6
- Ubiquinone and other terpenoid-quinone biosynthesis: 7, 1
- Propanoate metabolism: 6, 10
- Primary bile acid biosynthesis: 6, 2
- Vitamin B6 metabolism: 6, 4
- Arginine and proline metabolism: 6, 3
- Fatty acid elongation: 6, 1
- Fructose and mannose metabolism: 6, 7
- Anthocyanin biosynthesis: 6, 1
- Folate biosynthesis: 6, 3
- Thiamine metabolism: 6, 5
- Streptomycin biosynthesis: 5, 6
- Tryptophan metabolism: 5, 2
- Cysteine and methionine metabolism: 4, 7
- Atrazine degradation: 4, 3
- Retinol metabolism: 4, 6
- Glyoxylate and dicarboxylate metabolism: 4, 5
- Tyrosine metabolism: 4, 7
- Sphingolipid metabolism: 3, 2
- Geraniol degradation: 3, 1
- Riboflavin metabolism: 3, 2
- superpathway of chorismate metabolism: 3, 1
- Lysine biosynthesis: 3, 0
- Drug metabolism - cytochrome P450: 3, 5
- Histidine metabolism: 3, 5
- Glutathione metabolism: 3, 3
- Valine, leucine and isoleucine degradation: 3, 1
- D-Glutamine and D-glutamate metabolism: 3, 2
- Limonene and pinene degradation: 2, 1
- Methane metabolism: 2, 4
- Citrate cycle (TCA cycle): 2, 2
- Ascorbate and aldarate metabolism: 2, 2
- Taurine and hypotaurine metabolism: 2, 3
- Phenylalanine metabolism: 2, 2
- Fatty Acid Degradation: 2, 6
- Steroid biosynthesis: 2, 1
- Carbon fixation in photosynthetic organisms: 2, 2
- Ether lipid metabolism: 2, 1
- Polycyclic aromatic hydrocarbon degradation: 2, 1
- Chloroalkane and chloroalkene degradation: 2, 5
- D-Alanine metabolism: 2, 2
- Carotenoid biosynthesis: 2, 2
- Glycosphingolipid biosynthesis - ganglio series: 2, 2
- Benzoate degradation: 2, 1
- C5-Branched dibasic acid metabolism: 2, 2
- Fatty acid biosynthesis: 2, 0
- glycine betaine biosynthesis IV (from glycine): 2, 0
- S-adenosyl-L-methionine cycle I: 1, 1
- (aminomethyl)phosphonate degradation: 1, 1
- beta-Alanine metabolism: 1, 1
- Phosphonate and phosphinate metabolism: 1, 1
- pyruvate fermentation to opines: 1, 1
- L-proline biosynthesis II (from arginine): 1, 3
- poly(ribitol phosphate) wall teichoic acid biosynthesis I (B. subtilis): 1, 1
- fructan biosynthesis: 1, 2
- glycerol degradation I: 1, 1
- citrate lyase activation: 1, 1
- Inositol phosphate metabolism: 1, 1
- Clavulanic acid biosynthesis: 1, 1
- Synthesis and degradation of ketone bodies: 1, 1
- succinoglycan biosynthesis: 1, 1
- Lysine degradation: 1, 0
- Flavone and flavonol biosynthesis: 1, 1
- Butanoate metabolism: 1, 1
- rubber biosynthesis: 1, 1
- Nitrogen metabolism: 1, 1
- sophoraflavanone G biosynthesis: 1, 1
- heterolactic fermentation: 1, 1
- ATP biosynthesis: 1, 4
- Lipopolysaccharide biosynthesis: 1, 1
- superpathway of methylglyoxal degradation: 1, 1
- aerobic respiration I (cytochrome c): 1, 1
- dibenzothiophene desulfurization: 1, 1
- lactose degradation II: 1, 1
- Cyanoamino acid metabolism: 1, 1
- ophiobolin F biosynthesis: 1, 1
- Metabolism of xenobiotics by cytochrome P450: 1, 5
- vicianin bioactivation: 1, 1
- L-lysine biosynthesis V: 1, 1
- Glycerolipid metabolism: 1, 5
- Drug metabolism - other enzymes: 1, 1
- sedoheptulose bisphosphate bypass: 1, 3
- pentose phosphate pathway (oxidative branch) I: 1, 1
- superpathway of pentose and pentitol degradation: 1, 2
- enterobacterial common antigen biosynthesis: 1, 0
- L-leucine degradation I: 1, 0
- Valine, leucine and isoleucine biosynthesis: 1, 0
- L-isoleucine degradation I: 1, 0

Biomass reaction GramPositiveBiomass auto biomass: 41.2914 ATP + 0.00793966 NAD + 0.00793966 NADP + 0.00793966 CoA + 0.00793966 FAD + 0.00793966 Pyridoxal phosphate + 0.00793966 S-Adenosyl-L-methionine + 0.261005 L-Glutamate + 0.00793966 Heme + 0.00793966 Mn2+ + 0.409331 Glycine + 0.00793966 Zn2+ + 0.267561 L-Alanine + 0.0424026 GTP + 0.323695 L-Lysine + 0.148326 L-Aspartate + 0.00793966 GSH + 0.00793966 Sulfate + 0.193398 L-Arginine + 0.0261242 CTP + 0.261005 L-Glutamine + 0.216753 L-Serine + 0.00793966 TPP + 0.00793966 Cu2+ + 0.113498 L-Methionine + 0.0282247 UTP + 0.00793966 Ca2+ + 0.0544956 L-Tryptophan + 0.176189 L-Phenylalanine + 41.257 H+ + 0.11104 L-Tyrosine + 0.056954 L-Cysteine + 0.00793966 Tetrahydrofolate + 0.00793966 Cl- + 0.34746 L-Leucine + 0.0175457 dATP + 0.00793966 Putrescine + 0.0819482 L-Histidine + 0.161028 L-Proline + 0.148326 L-Asparagine + 0.00793966 Co2+ + 0.307716 L-Valine + 0.186842 L-Threonine + 0.00793966 Calomide + 0.00793966 10-Formyltetrahydrofolate + 0.00793966 K+ + 0.00793966 Riboflavin + 0.00933191 dGTP + 0.00793966 Mg + 0.00793966 Spermidine + 0.270429 L-Isoleucine + 0.00793966 5-Methyltetrahydrofolate + 0.00933191 dCTP + 0.0175457 TTP + 0.00793966 Siroheme + 0.00180606 Bactoprenyl diphosphate + 0.00793966 Fe2+ + 0.00793966 fe3 + 0.00180606 tcam + 0.00793966 ACP + 0.00793966 2-Demethylmenaquinone 8 + 0.00793966 Menaquinone 8 + 0.00858713 phosphatidylethanolamine dioctadecanoyl + 0.00858713 Phosphatidylglycerol dioctadecanoyl + 0.00793966 Ubiquinone-8 + 0.00180606 Peptidoglycan polymer (n subunits) + 0.00180606 glycerol teichoic acid (n=45), linked, unsubstituted + 0.00180606 glycerol teichoic acid (n=45), linked, D-ala substituted + 0.00180606 glycerol teichoic acid (n=45), linked, glucose substituted + 0.00858713 Diisoheptadecanoylphosphatidylethanolamine + 0.00858713 Dianteisoheptadecanoylphosphatidylethanolamine + 0.00858713 Diisoheptadecanoylphosphatidylglycerol + 0.00858713 Dianteisoheptadecanoylphosphatidylglycerol + 0.00180606 Stearoyllipoteichoic acid (n=24), linked, unsubstituted + 0.00180606 Isoheptadecanoyllipoteichoic acid (n=24), linked, unsubstituted + 0.00180606 Anteisoheptadecanoyllipoteichoic acid (n=24), linked, unsubstituted + 0.00180606 Stearoyllipoteichoic acid (n=24), linked, glucose substituted + 0.00180606 Isoheptadecanoyllipoteichoic acid (n=24), linked, glucose substituted + 0.00180606 Anteisoheptadecanoyllipoteichoic acid (n=24), linked, glucose substituted + 0.00180606 Stearoyllipoteichoic acid (n=24), linked, N-acetyl-D-glucosamine + 0.00180606 Isoheptadecanoyllipoteichoic acid (n=24), linked, N-acetyl-D-glucosamine + 0.00180606 Anteisoheptadecanoyllipoteichoic acid (n=24), linked, N-acetyl-D-glucosamine + 0.00180606 Stearoyllipoteichoic acid (n=24), linked, D-alanine substituted + 0.00180606 Isoheptadecanoyllipoteichoic acid (n=24), linked, D-alanine substituted + 0.00180606 Anteisoheptadecanoyllipoteichoic acid (n=24), linked, D-alanine substituted + 0.00858713 Stearoylcardiolipin (B. subtilis) + 0.00858713 Isoheptadecanoylcardiolipin (B. subtilis) + 0.00858713 Anteisoheptadecanoylcardiolipin (B. subtilis) + Protein biosynthesis + DNA replication + RNA transcription => 45.354 H2O + 41.257 ADP + 41.2491 Phosphate + 0.184902 PPi + 0.00793966 Dimethylbenzimidazole + 0.00793966 Cobinamide + Biomass + 0.00793966 apo-ACP + 0.00722423 Peptidoglycan polymer (n-1 subunits)